One subsystem of AGORA2 Burkholderia cenocepacia AU 1054, a genome-scale metabolic model of Burkholderia cenocepacia AU 1054, version 2.01: 12 reactions and 14 genes.

1. adenylsuccinate lyase, EC 4.3.2.2
   N6-(1,2-Dicarboxyethyl)-AMP <=> AMP + Fumarate  (cytosol)
   Genes: (BCEN_RS00905 or WP_011544582.1) or (WP_011544582.1 or BCEN_RS00905)

2. adenylosuccinate lyase, EC 4.3.2.2
   (S)-2-[5-Amino-1-(5-phospho-D-ribosyl)imidazole-4-carboxamido]succinate <=> 5-Amino-1-(5-Phospho-D-ribosyl)imidazole-4-carboxamide + Fumarate  (cytosol)
   Genes: (BCEN_RS00905 or WP_011544582.1) or (WP_011544582.1 or BCEN_RS00905)

3. Phosphoribosylaminoimidazolecarboxamide Formyltransferase, EC 2.1.2.3
   10-Formyltetrahydrofolate + 5-Amino-1-(5-Phospho-D-ribosyl)imidazole-4-carboxamide <=> 5-Formamido-1-(5-phospho-D-ribosyl)imidazole-4-carboxamide + 5,6,7,8-Tetrahydrofolate  (cytosol)
   Genes: 331271.8.212_12.peg

4. IMP Cyclohydrolase, EC 2.1.2.3, 3.5.4.10
   H2O + IMP <=> 5-Formamido-1-(5-phospho-D-ribosyl)imidazole-4-carboxamide  (cytosol)
   Genes: 331271.8.212_12.peg

5. Glutamine Phosphoribosyldiphosphate Amidotransferase, EC 2.4.2.14
   L-glutamine + H2O + 5-Phospho-alpha-D-ribose 1-diphosphate => L-glutamate + Diphosphate + 5-Phospho-beta-D-ribosylamine  (cytosol)
   Genes: 331271.8.4587.peg

6. phosphoribosylglycinamide synthetase, EC 6.3.4.13
   ATP + Glycine + 5-Phospho-beta-D-ribosylamine => ADP + N1-(5-Phospho-D-ribosyl)glycinamide + H+ + phosphate  (cytosol)
   Genes: 331271.8.1754.peg

7. phosphoribosylglycinamide formyltransferase, irreversible, EC 2.1.2.2
   10-Formyltetrahydrofolate + N1-(5-Phospho-D-ribosyl)glycinamide => N2-Formyl-N1-(5-phospho-D-ribosyl)glycinamide + H+ + 5,6,7,8-Tetrahydrofolate  (cytosol)
   Genes: 331271.8.1781_4.peg or 331271.8.1979_3.peg

8. Phosphoribosylformylglycinamidine Synthase, EC 6.3.5.3
   ATP + N2-Formyl-N1-(5-phospho-D-ribosyl)glycinamide + L-glutamine + H2O => ADP + 2-(Formamido)-N1-(5-phospho-D-ribosyl)acetamidine + L-glutamate + H+ + phosphate  (cytosol)
   Genes: 331271.8.6378_5_6.peg or 331271.8.6378_5_6.peg

9. phosphoribosylaminoimidazole synthase, EC 6.3.3.1
   ATP + 2-(Formamido)-N1-(5-phospho-D-ribosyl)acetamidine => ADP + 5-amino-1-(5-phospho-D-ribosyl)imidazole + 2 H+ + phosphate  (cytosol)
   Genes: 331271.8.288_8.peg

10. Phosphoribosylaminoimidazole carboxylase, EC 4.1.1.21
   5-amino-1-(5-phospho-D-ribosyl)imidazole + ATP + Bicarbonate => 5-amino-1-(5-phospho-D-ribosyl)imidazole-4-carboxylate + ADP + H+ + phosphate  (cytosol)
   Genes: 331271.8.2095_9.peg or 331271.8.2096_22.peg

11. phosphoribosylaminoimidazolesuccinocarboxamide synthase, EC 6.3.2.6
   5-amino-1-(5-phospho-D-ribosyl)imidazole-4-carboxylate + L-aspartate + ATP => (S)-2-[5-Amino-1-(5-phospho-D-ribosyl)imidazole-4-carboxamido]succinate + ADP + H+ + phosphate  (cytosol)
   Genes: 331271.8.2097_10.peg

12. GAR transformylase-T, EC 2.1.2.-
   ATP + Formate + N1-(5-Phospho-D-ribosyl)glycinamide => ADP + N2-Formyl-N1-(5-phospho-D-ribosyl)glycinamide + H+ + phosphate  (cytosol)
   Genes: WP_011545863.1 or BCEN_RS08495

Subsystem: Purine synthesis